Glycerophospholipid metabolism in Klebsiella pneumoniae VAKPC297 (part 2 of 2)
Subsystem of AGORA2 Klebsiella pneumoniae VAKPC297, a genome-scale metabolic model of Klebsiella pneumoniae VAKPC297, version 2.01. It holds 211 reactions and 93 genes.
Reactions are grouped by the subsystem they have in other AGORA2 strains.

reaction | equation | compartment | EC | gene rule | PMID
PSSAAI17: anteisoheptadecanoyl-CDPdiacylglycerol-serine O-phosphatidyltransferase | CDP-1,2-dianteisoheptadecanoylglycerol (14-methyl-hexadecanoyl, anteiso-C17) + L-serine → CMP + proton + Phosphatidylserine (14-methyl-hexadecanoyl, anteiso-C17) | cytoplasm | 2.7.8.8 | HK45_RS08285 | -
PSDAI17: anteisoheptadecanoyl-phosphatidylserine decarboxylase | proton + Phosphatidylserine (14-methyl-hexadecanoyl, anteiso-C17) → Carbon dioxide + Phosphatidylethanolamine (14-methyl-hexadecanoyl, anteiso-C17) | cytoplasm | 4.1.1.65 | HK45_RS22995 | -
G3PATI14: isotetradecanoyl-glycerol-3-phosphate O-acyltransferase | Glycerol 3-phosphate + proton + fa1coa,Iso-C14:0 CoA Isotetradecanoyl-CoA → 1-isotetradecanoyl-sn-glycerol 3-phosphate (12-methyl-tridecanoyl, iso-C14) + Coenzyme A | cytoplasm | 2.3.1.15 | HK45_RS05155 or WP_002916866.1 or (HK45_RS17165 and HK45_RS0128385) | -
ACOAAGPATI14: isotetradecanoyl-1-acylglycerol-3-phosphate O-acyltransferase | 1-isotetradecanoyl-sn-glycerol 3-phosphate (12-methyl-tridecanoyl, iso-C14) + fa1coa,Iso-C14:0 CoA Isotetradecanoyl-CoA → Coenzyme A + proton + 1,2-diisotetradecanoyl-sn-glycerol 3-phosphate (12-methyl-tridecanoyl, iso-C14) | cytoplasm | 2.3.1.51 | WP_002916826.1 or HK45_RS17310 | -
DASYNI14: isotetradecanoyl-phosphatidate cytidylyltransferase | CTP + proton + 1,2-diisotetradecanoyl-sn-glycerol 3-phosphate (12-methyl-tridecanoyl, iso-C14) → CDP-1,2-diisotetradecanoylglycerol (12-methyl-tridecanoyl, iso-C14) + Diphosphate | cytoplasm | 2.7.7.41 | WP_002889318.1 or HK45_RS16595 | -
PGSAI14: isotetradecanoyl-CDPdiacylglycerolsn-glycerol-3-phosphate 3-phosphatidyltransferase | CDP-1,2-diisotetradecanoylglycerol (12-methyl-tridecanoyl, iso-C14) + Glycerol 3-phosphate → CMP + proton + Phosphatidylglycerophosphate (12-methyltridecanoyl, iso-C14) | cytoplasm | 2.7.8.5 | WP_002911537.1 or HK45_RS13320 | -
PGPPI14: isotetradecanoyl-Phosphatidylglycerophosphate phosphohydrolase | Water + Phosphatidylglycerophosphate (12-methyltridecanoyl, iso-C14) → Phosphatidylglycerol (12-methyltridecanoyl, iso-C14) + hydrogenphosphate | cytoplasm | 3.1.3.27 | WP_004191729.1 or HK45_RS10960 or WP_002901779.1 or HK45_RS08860 | -
PSSAI14: isotetradecanoyl-CDPdiacylglycerol-serine O-phosphatidyltransferase | CDP-1,2-diisotetradecanoylglycerol (12-methyl-tridecanoyl, iso-C14) + L-serine → CMP + proton + Phosphatidylserine (12-methyl-tridecanoyl, iso-C14) | cytoplasm | 2.7.8.8 | HK45_RS08285 | -
PSDI14: isotetradecanoyl-phosphatidylserine decarboxylase | proton + Phosphatidylserine (12-methyl-tridecanoyl, iso-C14) → Carbon dioxide + Phosphatidylethanolamine (12-methyl-tridecanoyl, iso-C14) | cytoplasm | 4.1.1.65 | HK45_RS22995 | -
G3PATI15: isopentadecanoyl-glycerol-3-phosphate O-acyltransferase | Glycerol 3-phosphate + proton + fa3coa,Iso-C15:0 CoA Isopentadecanoyl-CoA → 1-isopentadecanoyl-sn-glycerol 3-phosphate (13-methyl-tetradecanoyl, iso-C15) + Coenzyme A | cytoplasm | 2.3.1.15 | WP_002916866.1 or HK45_RS05155 or (HK45_RS17165 and HK45_RS0128385) | -
ACOAAGPATI15: isopentadecanoyl-1-acylglycerol-3-phosphate O-acyltransferase | 1-isopentadecanoyl-sn-glycerol 3-phosphate (13-methyl-tetradecanoyl, iso-C15) + fa3coa,Iso-C15:0 CoA Isopentadecanoyl-CoA → Coenzyme A + proton + 1,2-diisopentadecanoyl-sn-glycerol 3-phosphate (13-methyl-tetradecanoyl, iso-C15) | cytoplasm | 2.3.1.51 | WP_002916826.1 or HK45_RS17310 | -
DASYNI15: isopentadecanoyl-phosphatidate cytidylyltransferase | CTP + proton + 1,2-diisopentadecanoyl-sn-glycerol 3-phosphate (13-methyl-tetradecanoyl, iso-C15) → CDP-1,2-diisopentadecanoylglycerol (13-methyl-tetradecanoyl, iso-C15) + Diphosphate | cytoplasm | 2.7.7.41 | WP_002889318.1 or HK45_RS16595 | -
PGSAI15: isopentadecanoyl-CDPdiacylglycerolsn-glycerol-3-phosphate 3-phosphatidyltransferase | CDP-1,2-diisopentadecanoylglycerol (13-methyl-tetradecanoyl, iso-C15) + Glycerol 3-phosphate → CMP + proton + Phosphatidylglycerophosphate (13-methyltetradecanoyl, iso-C15) | cytoplasm | 2.7.8.5 | HK45_RS13320 or WP_002911537.1 | -
PGPPI15: isopentadecanoyl-Phosphatidylglycerophosphate phosphohydrolase | Water + Phosphatidylglycerophosphate (13-methyltetradecanoyl, iso-C15) → Phosphatidylglycerol (13-methyltetradecanoyl, iso-C15) + hydrogenphosphate | cytoplasm | 3.1.3.27 | HK45_RS10960 or WP_004191729.1 or HK45_RS08860 or WP_002901779.1 | -
PSSAI15: isopentadecanoyl-CDPdiacylglycerol-serine O-phosphatidyltransferase | CDP-1,2-diisopentadecanoylglycerol (13-methyl-tetradecanoyl, iso-C15) + L-serine → CMP + proton + Phosphatidylserine (13-methyl-tetradecanoyl, iso-C15) | cytoplasm | 2.7.8.8 | HK45_RS08285 | -
PSDI15: isopentadecanoyl-phosphatidylserine decarboxylase | proton + Phosphatidylserine (13-methyl-tetradecanoyl, iso-C15) → Carbon dioxide + Phosphatidylethanolamine (13-methyl-tetradecanoyl, iso-C15) | cytoplasm | 4.1.1.65 | HK45_RS22995 | -
G3PATI16: isohexadecanoyl-glycerol-3-phosphate O-acyltransferase | Glycerol 3-phosphate + proton + fa6coa,Iso-C16:0 CoA Isohexadecanoyl-CoA → 1-isohexadecanoyl-sn-glycerol 3-phosphate (14-methyl-pentadecanoyl, iso-C16) + Coenzyme A | cytoplasm | 2.3.1.15 | HK45_RS05155 or WP_002916866.1 or (HK45_RS17165 and HK45_RS0128385) | -
ACOAAGPATI16: isohexadecanoyl-1-acylglycerol-3-phosphate O-acyltransferase | 1-isohexadecanoyl-sn-glycerol 3-phosphate (14-methyl-pentadecanoyl, iso-C16) + fa6coa,Iso-C16:0 CoA Isohexadecanoyl-CoA → Coenzyme A + proton + 1,2-diisohexadecanoyl-sn-glycerol 3-phosphate (14-methyl-pentadecanoyl, iso-C16) | cytoplasm | 2.3.1.51 | HK45_RS17310 or WP_002916826.1 | -
DASYNI16: isohexadecanoyl-phosphatidate cytidylyltransferase | CTP + proton + 1,2-diisohexadecanoyl-sn-glycerol 3-phosphate (14-methyl-pentadecanoyl, iso-C16) → CDP-1,2-diisohexadecanoylglycerol (14-methyl-pentadecanoyl, iso-C16) + Diphosphate | cytoplasm | 2.7.7.41 | HK45_RS16595 or WP_002889318.1 | -
PGSAI16: isohexadecanoyl-CDPdiacylglycerolsn-glycerol-3-phosphate 3-phosphatidyltransferase | CDP-1,2-diisohexadecanoylglycerol (14-methyl-pentadecanoyl, iso-C16) + Glycerol 3-phosphate → CMP + proton + Phosphatidylglycerophosphate (14-methylpentadecanoyl, iso-C16) | cytoplasm | 2.7.8.5 | WP_002911537.1 or HK45_RS13320 | -
PGPPI16: isohexadecanoyl-Phosphatidylglycerophosphate phosphohydrolase | Water + Phosphatidylglycerophosphate (14-methylpentadecanoyl, iso-C16) → Phosphatidylglycerol (14-methylpentadecanoyl, iso-C16) + hydrogenphosphate | cytoplasm | 3.1.3.27 | WP_004191729.1 or HK45_RS10960 or HK45_RS08860 or WP_002901779.1 | -
PSSAI16: isohexadecanoyl-CDPdiacylglycerol-serine O-phosphatidyltransferase | CDP-1,2-diisohexadecanoylglycerol (14-methyl-pentadecanoyl, iso-C16) + L-serine → CMP + proton + Phosphatidylserine (14-methyl-pentadecanoyl, iso-C16) | cytoplasm | 2.7.8.8 | HK45_RS08285 | -
PSDI16: isohexadecanoyl-phosphatidylserine decarboxylase | proton + Phosphatidylserine (14-methyl-pentadecanoyl, iso-C16) → Carbon dioxide + Phosphatidylethanolamine (14-methyl-pentadecanoyl, iso-C16) | cytoplasm | 4.1.1.65 | HK45_RS22995 | -
G3PATI17: isoheptadecanoyl-glycerol-3-phosphate O-acyltransferase | Glycerol 3-phosphate + fa11coa, Iso-C17:0 CoA Isoheptadecanoyl-CoA → 1-isoheptadecanoyl-sn-glycerol 3-phosphate (15-methyl-hexadecanoyl, iso-C17) + Coenzyme A | cytoplasm | 2.3.1.15 | HK45_RS05155 or WP_002916866.1 or (HK45_RS17165 and HK45_RS0128385) | -
ACOAAGPATI17: isoheptadecanoyl-1-acylglycerol-3-phosphate O-acyltransferase | 1-isoheptadecanoyl-sn-glycerol 3-phosphate (15-methyl-hexadecanoyl, iso-C17) + fa11coa, Iso-C17:0 CoA Isoheptadecanoyl-CoA → Coenzyme A + 1,2-diisoheptadecanoyl-sn-glycerol 3-phosphate (15-methyl-hexadecanoyl, iso-C17) | cytoplasm | 2.3.1.51 | HK45_RS17310 or WP_002916826.1 | -
DASYNI17: isoheptadecanoyl-phosphatidate cytidylyltransferase | CTP + proton + 1,2-diisoheptadecanoyl-sn-glycerol 3-phosphate (15-methyl-hexadecanoyl, iso-C17) → CDP-1,2-diisoheptadecanoylglycerol (15-methyl-hexadecanoyl, iso-C17) + Diphosphate | cytoplasm | 2.7.7.41 | HK45_RS16595 or WP_002889318.1 | -
PGSAI17: isoheptadecanoyl-CDPdiacylglycerolsn-glycerol-3-phosphate 3-phosphatidyltransferase | CDP-1,2-diisoheptadecanoylglycerol (15-methyl-hexadecanoyl, iso-C17) + Glycerol 3-phosphate → CMP + proton + Phosphatidylglycerophosphate (15-methyl-hexadecanoyl, iso-C17) | cytoplasm | 2.7.8.5 | WP_002911537.1 or HK45_RS13320 | -
PGPPI17: isoheptadecanoyl-Phosphatidylglycerophosphate phosphohydrolase | Water + Phosphatidylglycerophosphate (15-methyl-hexadecanoyl, iso-C17) → Phosphatidylglycerol (15-methyl-hexadecanoyl, iso-C17) + hydrogenphosphate | cytoplasm | 3.1.3.27 | HK45_RS10960 or WP_004191729.1 or HK45_RS08860 or WP_002901779.1 | -
PSSAI17: isoheptadecanoyl-CDPdiacylglycerol-serine O-phosphatidyltransferase | CDP-1,2-diisoheptadecanoylglycerol (15-methyl-hexadecanoyl, iso-C17) + L-serine → CMP + proton + Phosphatidylserine (15-methyl-hexadecanoyl, iso-C17) | cytoplasm | 2.7.8.8 | HK45_RS08285 | -
PSDI17: isoheptadecanoyl-phosphatidylserine decarboxylase | proton + Phosphatidylserine (15-methyl-hexadecanoyl, iso-C17) → Carbon dioxide + Phosphatidylethanolamine (15-methyl-hexadecanoyl, iso-C17) | cytoplasm | 4.1.1.65 | HK45_RS22995 | -
G3PD2: glycerol-3-phosphate dehydrogenase (NADP) | Glycerol 3-phosphate + Nicotinamide adenine dinucleotide phosphate → Dihydroxyacetone phosphate + proton + Nicotinamide adenine dinucleotide phosphate - reduced | cytoplasm | 1.1.1.94 | HK45_RS04050 or HK45_RS04050 | -
G3PD5: glycerol-3-phosphate dehydrogenase (ubiquinone-8) | Glycerol 3-phosphate + Ubiquinone-8 → Dihydroxyacetone phosphate + Ubiquinol-8 | cytoplasm | 1.1.99.5 | WP_002920554.1 | -
G3PD6: glycerol-3-phosphate dehydrogenase (menaquinone-8) | Glycerol 3-phosphate + Menaquinone 8 → Dihydroxyacetone phosphate + Menaquinol 8 | cytoplasm | 1.1.99.5 | HK45_RS06115 or ((HK45_RS27045 or WP_004151111.1) and HK45_RS27050) | -
G3PD7: glycerol-3-phosphate dehydrogenase (demethylmenaquinone-8) | 2-Demethylmenaquinone 8 + Glycerol 3-phosphate → 2-Demethylmenaquinol 8 + Dihydroxyacetone phosphate | cytoplasm | 1.1.99.5 | HK45_RS06115 or (HK45_RS27050 and (HK45_RS27045 or WP_004151111.1)) | -
G3PD8i: glycerol 3 phosphate dehydrogenase FAD irreversible | Flavin adenine dinucleotide oxidized + Glycerol 3-phosphate → Dihydroxyacetone phosphate + Flavin adenine dinucleotide reduced | cytoplasm | - | HK45_RS27045 or WP_004151111.1 or HK45_RS06115 or HK45_RS27050 or WP_002920554.1 | -
PSSA140: Phosphatidylserine syntase (n-C14:0) | CDP-1,2-ditetradecanoylglycerol + L-serine → CMP + proton + phosphatidylserine (ditetradecanoyl, n-C14:0) | cytoplasm | 2.7.8.8 | HK45_RS08285 | -
PSD140: Phosphatidylserine decarboxylase (n-C14:0) | proton + phosphatidylserine (ditetradecanoyl, n-C14:0) → Carbon dioxide + phosphatidylethanolamine (ditetradecanoyl, n-C14:0) | cytoplasm | 4.1.1.65 | HK45_RS22995 | -
ALAAH: N-Acyl-L-amino-acid amidohydrolase | N-Acyl-L-amino acid + Water ⇌ R total + proton + L-2-Amino acid | cytoplasm | - | WP_002913766.1 | -
CHCOAL: 6-carboxyhexanoate-CoA ligase | ATP + Coenzyme A + Pimelate → AMP + Pimeloyl-CoA + Diphosphate | cytoplasm | 6.2.1.14 | - | -
CHLPCTD: Choline Phosphate Cytididyltransferase | choline phosphate(1-) + CTP + proton → CDPcholine + Diphosphate | cytoplasm | 2.7.7.15 | WP_071526609.1 | -
AAGPT: 1-Alkyl-2-acylglycerol: choline phosphotransferase | 1-alkyl 2-acylglycerol + CDPcholine ⇌ 1-alkyl 2-acylglycerol 3-phosphocholine + CMP + Water + proton | cytoplasm | - | WP_004152903.1 | -
CDPCCPT: CDP-choline:1-alkyl-2-acetylglycerol cholinephosphotransferase | 1-Alkyl-2-acetyl-sn-glycerol + CDPcholine ⇌ 2-Acetyl-1-alkyl-sn-glycero-3-phosphocholine + CMP + proton | cytoplasm | - | WP_004152903.1 | -
CPCTDTX: Choline-Phosphate Cytidylyltransferase | CTP + proton + N-Trimethyl-2-aminoethylphosphonate → CMP-N-trimethyl-2-aminoethylphosphonate + Diphosphate | cytoplasm | 2.7.7.15 | WP_071526609.1 | -
DAGK120: diacylglycerol kinase (n-C12:0) | 1,2-Diacyl-sn-glycerol (didodecanoyl, n-C12:0) + ATP → ADP + proton + 1,2-didodecanoyl-sn-glycerol 3-phosphate | cytoplasm | 2.7.1.107 | WP_002884819.1 or HK45_RS05160 | -
DAGK140: diacylglycerol kinase (n-C14:0) | 1,2-Diacyl-sn-glycerol (ditetradecanoyl, n-C14:0) + ATP → ADP + proton + 1,2-ditetradecanoyl-sn-glycerol 3-phosphate | cytoplasm | 2.7.1.107 | HK45_RS05160 or WP_002884819.1 | -
DAGK141: diacylglycerol kinase (n-C14:1) | 1,2-Diacyl-sn-glycerol (ditetradec-7-enoyl, n-C14:1) + ATP → ADP + proton + 1,2-ditetradec-7-enoyl-sn-glycerol 3-phosphate | cytoplasm | 2.7.1.107 | WP_002884819.1 or HK45_RS05160 | -
DAGK160: diacylglycerol kinase (n-C16:0) | 1,2-Diacyl-sn-glycerol (dihexadecanoyl, n-C16:0) + ATP → ADP + proton + 1,2-dihexadecanoyl-sn-glycerol 3-phosphate | cytoplasm | 2.7.1.107 | HK45_RS05160 or WP_002884819.1 | -
DAGK161: diacylglycerol kinase (n-C16:1) | 1,2-Diacyl-sn-glycerol (dihexadec-9-enoyl, n-C16:1) + ATP → ADP + proton + 1,2-dihexadec-9-enoyl-sn-glycerol 3-phosphate | cytoplasm | 2.7.1.107 | HK45_RS05160 or WP_002884819.1 | -
DAGK180: diacylglycerol kinase (n-C18:0) | 1,2-Diacyl-sn-glycerol (dioctadecanoyl, n-C18:0) + ATP → ADP + proton + 1,2-dioctadecanoyl-sn-glycerol 3-phosphate | cytoplasm | 2.7.1.107 | WP_002884819.1 or HK45_RS05160 | -
DAGK181: diacylglycerol kinase (n-C18:1) | 1,2-Diacyl-sn-glycerol (dioctadec-11-enoyl, n-C18:1) + ATP → ADP + proton + 1,2-dioctadec-11-enoyl-sn-glycerol 3-phosphate | cytoplasm | 2.7.1.107 | WP_002884819.1 or HK45_RS05160 | -
EPCTX: Ethanolamine-Phosphate Cytidylyltransferase | (2-Aminoethyl)phosphonate + CTP + proton → CMP-2-aminoethylphosphonate + Diphosphate | cytoplasm | 2.7.7.14 | HK45_RS08200 | -
GPDDA1: Glycerophosphodiester Phosphodiesterase (Glycerophosphocholine) | sn-Glycero-3-phosphocholine + Water → Choline + Glycerol 3-phosphate + proton | cytoplasm | 3.1.4.2, 3.1.4.46 | WP_002913018.1 or WP_002889724.1 or WP_002920785.1 or HK45_RS06200 or HK45_RS17475 or HK45_RS27060 | -
CHOLDH: Choline dehydrogenase (NADP) | Choline + Nicotinamide adenine dinucleotide phosphate ⇌ betaine aldehyde + proton + Nicotinamide adenine dinucleotide phosphate - reduced | cytoplasm | - | WP_004151164.1 or HK45_RS23805 or WP_004151427.1 or HK45_RS22025 or WP_020314595.1 or WP_002904422.1 or WP_004151585.1 or HK45_RS07760 or HK45_RS10125 or WP_002886990.1 or WP_002901714.1 or HK45_RS05535 or HK45_RS0127465 or WP_002901258.1 or HK45_RS03680 | -
HMR_0634: Phosphatidylcholine:Sterol O-Acyltransferase | cholesterol + Phosphatidylcholine → lysophosphatidylcholine + cholesterol ester | cytoplasm | 2.3.1.43 | WP_004151700.1 or HK45_RS04565 | -
LPCHOL23AM: Lysolecithin 2,3-acylmutase | 2-Acyl-Sn-Glycero-3-Phosphocholine ⇌ lysophosphatidylcholine | cytoplasm | - | WP_002918370.1 or HK45_RS25500 | -
IAHDGK: anteisoheptadecanoyl-Diacylglycerol kinase | 1,2-Dianteisoheptadecanoyl-sn-glycerol + ATP → ADP + proton + 1,2-dianteisoheptadecanoyl-sn-glycerol 3-phosphate (14-methyl-hexadecanoyl, anteiso-C17) | cytoplasm | 2.7.1.107 | WP_002884819.1 or HK45_RS05160 | -
IAPDGK: anteisopentadecanoyl-Diacylglycerol kinase | 1,2-Dianteisopentadecanoyl-sn-glycerol + ATP → ADP + proton + 1,2-dianteisopentadecanoyl-sn-glycerol 3-phosphate (12-methyl-tetradecanoyl, anteiso-C15) | cytoplasm | 2.7.1.107 | HK45_RS05160 or WP_002884819.1 | -
IHDGK: isoheptadecanoyl-Diacylglycerol kinase | 1,2-Diisoheptadecanoyl-sn-glycerol + ATP → ADP + proton + 1,2-diisoheptadecanoyl-sn-glycerol 3-phosphate (15-methyl-hexadecanoyl, iso-C17) | cytoplasm | 2.7.1.107 | HK45_RS05160 or WP_002884819.1 | -
IHXDGK: isohexadecanoyl-Diacylglycerol kinase | 1,2-Diisohexadecanoyl-sn-glycerol + ATP → ADP + proton + 1,2-diisohexadecanoyl-sn-glycerol 3-phosphate (14-methyl-pentadecanoyl, iso-C16) | cytoplasm | 2.7.1.107 | HK45_RS05160 or WP_002884819.1 | -
IPDGK: isopentadecanoyl-Diacylglycerol kinase | 1,2-Diisopentadecanoyl-sn-glycerol + ATP → ADP + proton + 1,2-diisopentadecanoyl-sn-glycerol 3-phosphate (13-methyl-tetradecanoyl, iso-C15) | cytoplasm | 2.7.1.107 | WP_002884819.1 or HK45_RS05160 | -
ITDGK: isotetradecanoyl-Diacylglycerol kinase | 1,2-Diisotetradecanoyl-sn-glycerol + ATP → ADP + proton + 1,2-diisotetradecanoyl-sn-glycerol 3-phosphate (12-methyl-tridecanoyl, iso-C14) | cytoplasm | 2.7.1.107 | HK45_RS05160 or WP_002884819.1 | -
LPLIPAL1E120: Lysophospholipase L1 (2-acylglycerophosphoethanolamine, n-C12:0) | 1-Acyl-sn-glycero-3-phosphoethanolamine (n-C12:0) + Water → laurate + sn-Glycero-3-phosphoethanolamine + proton | cytoplasm | 3.1.1.5 | HK45_RS21300 or WP_002883412.1 | -
GPDDA2: Glycerophosphodiester phosphodiesterase (Glycerophosphoethanolamine) | sn-Glycero-3-phosphoethanolamine + Water → Ethanolamine + Glycerol 3-phosphate + proton | cytoplasm | 3.1.4.46 | HK45_RS06200 or WP_002920785.1 or HK45_RS17475 or WP_002913018.1 or WP_002889724.1 or HK45_RS27060 | -
LPLIPAL1E140: Lysophospholipase L1 (2-acylglycerophosphoethanolamine, n-C14:0) | 1-Acyl-sn-glycero-3-phosphoethanolamine (n-C14:0) + Water → sn-Glycero-3-phosphoethanolamine + proton + tetradecanoate (n-C14:0) | cytoplasm | 3.1.1.5 | WP_002883412.1 or HK45_RS21300 | -
LPLIPAL1E141: Lysophospholipase L1 (2-acylglycerophosphoethanolamine, n-C14:1) | 1-Acyl-sn-glycero-3-phosphoethanolamine (n-C14:1) + Water → sn-Glycero-3-phosphoethanolamine + proton + tetradecenoate (n-C14:1) | cytoplasm | 3.1.1.5 | HK45_RS21300 or WP_002883412.1 | -
LPLIPAL1E160: Lysophospholipase L1 (2-acylglycerophosphoethanolamine, n-C16:0) | 1-Acyl-sn-glycero-3-phosphoethanolamine (n-C16:0) + Water → sn-Glycero-3-phosphoethanolamine + proton + Hexadecanoate (n-C16:0) | cytoplasm | 3.1.1.5 | WP_002883412.1 or HK45_RS21300 | -
LPLIPAL1E161: Lysophospholipase L1 (2-acylglycerophosphoethanolamine, n-C16:1) | 1-Acyl-sn-glycero-3-phosphoethanolamine (n-C16:1) + Water → sn-Glycero-3-phosphoethanolamine + proton + Hexadecenoate (n-C16:1) | cytoplasm | 3.1.1.5 | HK45_RS21300 or WP_002883412.1 | -
LPLIPAL1E180: Lysophospholipase L1 (2-acylglycerophosphoethanolamine, n-C18:0) | 1-Acyl-sn-glycero-3-phosphoethanolamine (n-C18:0) + Water → sn-Glycero-3-phosphoethanolamine + proton + octadecanoate (n-C18:0) | cytoplasm | 3.1.1.5 | HK45_RS21300 or WP_002883412.1 | -
LPLIPAL1E181: Lysophospholipase L1 (2-acylglycerophosphoethanolamine, n-C18:1) | 1-Acyl-sn-glycero-3-phosphoethanolamine (n-C18:1) + Water → sn-Glycero-3-phosphoethanolamine + proton + octadecenoate (n-C18:1) | cytoplasm | 3.1.1.5 | WP_002883412.1 or HK45_RS21300 | -
LPLIPAL1G120: Lysophospholipase L1 (2-acylglycerophosphoglycerol, n-C12:0) | 1-Acyl-sn-glycero-3-phosphoglycerol (n-C12:0) + Water → laurate + Glycerophosphoglycerol + proton | cytoplasm | 3.1.1.5 | WP_002883412.1 or HK45_RS21300 | -
GPDDA4: Glycerophosphodiester phosphodiesterase (Glycerophosphoglycerol) | Glycerophosphoglycerol + Water → Glycerol 3-phosphate + Glycerol + proton | cytoplasm | 3.1.4.46 | WP_002913018.1 or WP_002889724.1 or HK45_RS06200 or WP_002920785.1 or HK45_RS17475 or HK45_RS27060 | -
LPLIPAL1G140: Lysophospholipase L1 (2-acylglycerophosphoglycerol, n-C14:0) | 1-Acyl-sn-glycero-3-phosphoglycerol (n-C14:0) + Water → Glycerophosphoglycerol + proton + tetradecanoate (n-C14:0) | cytoplasm | 3.1.1.5 | WP_002883412.1 or HK45_RS21300 | -
LPLIPAL1G141: Lysophospholipase L1 (2-acylglycerophosphoglycerol, n-C14:1) | 1-Acyl-sn-glycero-3-phosphoglycerol (n-C14:1) + Water → Glycerophosphoglycerol + proton + tetradecenoate (n-C14:1) | cytoplasm | 3.1.1.5 | WP_002883412.1 or HK45_RS21300 | -
LPLIPAL1G160: Lysophospholipase L1 (2-acylglycerophosphoglycerol, n-C16:0) | 1-Acyl-sn-glycero-3-phosphoglycerol (n-C16:0) + Water → Glycerophosphoglycerol + proton + Hexadecanoate (n-C16:0) | cytoplasm | 3.1.1.5 | WP_002883412.1 or HK45_RS21300 | -
LPLIPAL1G161: Lysophospholipase L1 (2-acylglycerophosphoglycerol, n-C16:1) | 1-Acyl-sn-glycero-3-phosphoglycerol (n-C16:1) + Water → Glycerophosphoglycerol + proton + Hexadecenoate (n-C16:1) | cytoplasm | 3.1.1.5 | WP_002883412.1 or HK45_RS21300 | -
LPLIPAL1G180: Lysophospholipase L1 (2-acylglycerophosphoglycerol, n-C18:0) | 1-Acyl-sn-glycero-3-phosphoglycerol (n-C18:0) + Water → Glycerophosphoglycerol + proton + octadecanoate (n-C18:0) | cytoplasm | 3.1.1.5 | HK45_RS21300 or WP_002883412.1 | -
LPLIPAL1G181: Lysophospholipase L1 (2-acylglycerophosphoglycerol, n-C18:1) | 1-Acyl-sn-glycero-3-phosphoglycerol (n-C18:1) + Water → Glycerophosphoglycerol + proton + octadecenoate (n-C18:1) | cytoplasm | 3.1.1.5 | WP_002883412.1 or HK45_RS21300 | -
LPLIPAL2A120: Lysophospholipase L2 (2-acylglycerophosphotidate, n-C12:0) | 2-dodecanoyl-sn-glycerol 3-phosphate + Water → laurate + Glycerol 3-phosphate + 2 proton | cytoplasm | 3.1.1.5 | HK45_RS21300 or WP_002883412.1 | -
LPLIPAL2A140: Lysophospholipase L2 (2-acylglycerophosphotidate, n-C14:0) | 2-tetradecanoyl-sn-glycerol 3-phosphate + Water → Glycerol 3-phosphate + 2 proton + tetradecanoate (n-C14:0) | cytoplasm | 3.1.1.5 | HK45_RS21300 or WP_002883412.1 | -
LPLIPAL2A141: Lysophospholipase L2 (2-acylglycerophosphotidate, n-C14:1) | 2-tetradec-7-enoyl-sn-glycerol 3-phosphate + Water → Glycerol 3-phosphate + 2 proton + tetradecenoate (n-C14:1) | cytoplasm | 3.1.1.5 | HK45_RS21300 or WP_002883412.1 | -
LPLIPAL2A160: Lysophospholipase L2 (2-acylglycerophosphotidate, n-C16:0) | 2-hexadecanoyl-sn-glycerol 3-phosphate + Water → Glycerol 3-phosphate + 2 proton + Hexadecanoate (n-C16:0) | cytoplasm | 3.1.1.5 | HK45_RS21300 or WP_002883412.1 | -
LPLIPAL2A161: Lysophospholipase L2 (2-acylglycerophosphotidate, n-C16:1) | 2-hexadec-9-enoyl-sn-glycerol 3-phosphate + Water → Glycerol 3-phosphate + 2 proton + Hexadecenoate (n-C16:1) | cytoplasm | 3.1.1.5 | WP_002883412.1 or HK45_RS21300 | -
LPLIPAL2A180: Lysophospholipase L2 (2-acylglycerophosphotidate, n-C18:0) | 2-octadecanoyl-sn-glycerol 3-phosphate + Water → Glycerol 3-phosphate + 2 proton + octadecanoate (n-C18:0) | cytoplasm | 3.1.1.5 | HK45_RS21300 or WP_002883412.1 | -
LPLIPAL2A181: Lysophospholipase L2 (2-acylglycerophosphotidate, n-C18:1) | 2-octadec-11-enoyl-sn-glycerol 3-phosphate + Water → Glycerol 3-phosphate + 2 proton + octadecenoate (n-C18:1) | cytoplasm | 3.1.1.5 | HK45_RS21300 or WP_002883412.1 | -
LPLIPAL2E120: Lysophospholipase L2 (2-acylglycerophosphoethanolamine, n-C12:0) | 2-Acyl-sn-glycero-3-phosphoethanolamine (n-C12:0) + Water → laurate + sn-Glycero-3-phosphoethanolamine + proton | cytoplasm | 3.1.1.5 | HK45_RS21300 or WP_002883412.1 | -
LPLIPAL2E140: Lysophospholipase L2 (2-acylglycerophosphoethanolamine, n-C14:0) | 2-Acyl-sn-glycero-3-phosphoethanolamine (n-C14:0) + Water → sn-Glycero-3-phosphoethanolamine + proton + tetradecanoate (n-C14:0) | cytoplasm | 3.1.1.5 | WP_002883412.1 or HK45_RS21300 | -
LPLIPAL2E141: Lysophospholipase L2 (2-acylglycerophosphoethanolamine, n-C14:1) | 2-Acyl-sn-glycero-3-phosphoethanolamine (n-C14:1) + Water → sn-Glycero-3-phosphoethanolamine + proton + tetradecenoate (n-C14:1) | cytoplasm | 3.1.1.5 | HK45_RS21300 or WP_002883412.1 | -
LPLIPAL2E160: Lysophospholipase L2 (2-acylglycerophosphoethanolamine, n-C16:0) | 2-Acyl-sn-glycero-3-phosphoethanolamine (n-C16:0) + Water → sn-Glycero-3-phosphoethanolamine + proton + Hexadecanoate (n-C16:0) | cytoplasm | 3.1.1.5 | HK45_RS21300 or WP_002883412.1 | -
LPLIPAL2E161: Lysophospholipase L2 (2-acylglycerophosphoethanolamine, n-C16:1) | 2-Acyl-sn-glycero-3-phosphoethanolamine (n-C16:1) + Water → sn-Glycero-3-phosphoethanolamine + proton + Hexadecenoate (n-C16:1) | cytoplasm | 3.1.1.5 | WP_002883412.1 or HK45_RS21300 | -
LPLIPAL2E180: Lysophospholipase L2 (2-acylglycerophosphoethanolamine, n-C18:0) | 2-Acyl-sn-glycero-3-phosphoethanolamine (n-C18:0) + Water → sn-Glycero-3-phosphoethanolamine + proton + octadecanoate (n-C18:0) | cytoplasm | 3.1.1.5 | HK45_RS21300 or WP_002883412.1 | -
LPLIPAL2E181: Lysophospholipase L2 (2-acylglycerophosphoethanolamine, n-C18:1) | 2-Acyl-sn-glycero-3-phosphoethanolamine (n-C18:1) + Water → sn-Glycero-3-phosphoethanolamine + proton + octadecenoate (n-C18:1) | cytoplasm | 3.1.1.5 | HK45_RS21300 or WP_002883412.1 | -
LPLIPAL2G120: Lysophospholipase L2 (2-acylglycerophosphoglycerol, n-C12:0) | 2-Acyl-sn-glycero-3-phosphoglycerol (n-C12:0) + Water → laurate + Glycerophosphoglycerol + proton | cytoplasm | 3.1.1.5 | HK45_RS21300 or WP_002883412.1 | -
LPLIPAL2G140: Lysophospholipase L2 (2-acylglycerophosphoglycerol, n-C14:0) | 2-Acyl-sn-glycero-3-phosphoglycerol (n-C14:0) + Water → Glycerophosphoglycerol + proton + tetradecanoate (n-C14:0) | cytoplasm | 3.1.1.5 | HK45_RS21300 or WP_002883412.1 | -
LPLIPAL2G141: Lysophospholipase L2 (2-acylglycerophosphoglycerol, n-C14:1) | 2-Acyl-sn-glycero-3-phosphoglycerol (n-C14:1) + Water → Glycerophosphoglycerol + proton + tetradecenoate (n-C14:1) | cytoplasm | 3.1.1.5 | HK45_RS21300 or WP_002883412.1 | -
LPLIPAL2G160: Lysophospholipase L2 (2-acylglycerophosphoglycerol, n-C16:0) | 2-Acyl-sn-glycero-3-phosphoglycerol (n-C16:0) + Water → Glycerophosphoglycerol + proton + Hexadecanoate (n-C16:0) | cytoplasm | 3.1.1.5 | HK45_RS21300 or WP_002883412.1 | -
LPLIPAL2G161: Lysophospholipase L2 (2-acylglycerophosphoglycerol, n-C16:1) | 2-Acyl-sn-glycero-3-phosphoglycerol (n-C16:1) + Water → Glycerophosphoglycerol + proton + Hexadecenoate (n-C16:1) | cytoplasm | 3.1.1.5 | HK45_RS21300 or WP_002883412.1 | -
LPLIPAL2G180: Lysophospholipase L2 (2-acylglycerophosphoglycerol, n-C18:0) | 2-Acyl-sn-glycero-3-phosphoglycerol (n-C18:0) + Water → Glycerophosphoglycerol + proton + octadecanoate (n-C18:0) | cytoplasm | 3.1.1.5 | WP_002883412.1 or HK45_RS21300 | -
LPLIPAL2G181: Lysophospholipase L2 (2-acylglycerophosphoglycerol, n-C18:1) | 2-Acyl-sn-glycero-3-phosphoglycerol (n-C18:1) + Water → Glycerophosphoglycerol + proton + octadecenoate (n-C18:1) | cytoplasm | 3.1.1.5 | WP_002883412.1 or HK45_RS21300 | -
SERPEAPH: Serine-phosphoethanolamine ethanolaminephosphohydrolase | Water + Serine phosphoethanolamine ⇌ O-phosphonatoethanaminium(1-) + proton + L-serine | cytoplasm | - | HK45_RS23820 or HK45_RS17260 | -
PETHCT: Phosphoethanolamine Cytidyltransferase | CTP + O-phosphonatoethanaminium(1-) + proton → CDP-ethanolamine(1-) + Diphosphate | cytoplasm | 2.7.7.14 | HK45_RS08200 | -
AGLPET: Alkyl Acylglycerol Phosphoethanolamine Transferase | 1-alkyl 2-acylglycerol + CDP-ethanolamine(1-) + proton → 1-alkyl 2-acylglycerol 3-phosphoethanolamine + CMP + Water | cytoplasm | - | HK45_RS18370 or WP_002888562.1 | -
r0480: S-Adenosyl-L-Methionine:Ethanolamine-Phosphate N-Methyltransferase | S-Adenosyl-L-methionine + O-phosphonatoethanaminium(1-) ⇌ N-methylethanolaminium phosphate(1-) + S-Adenosyl-L-homocysteine + proton | cytoplasm | 2.1.1.103 | WP_004150429.1 | -
MEAPCT: CTP:N-methylethanolamine-phosphate cytidylyltransferase | N-methylethanolaminium phosphate(1-) + CTP + proton ⇌ CDP-N-methylethanolamine + Diphosphate | cytoplasm | - | WP_004151063.1 or HK45_RS07060 | -